Reactions with no subsystem in Saccharomyces cerevisiae S288C (part 44 of 122)
Subsystem of modelSCE_COL (edkerk/pcSecYeastSpecies), a genome-scale metabolic model of Saccharomyces cerevisiae S288C. It holds 21256 reactions and 874 genes.

reaction | equation | compartment | EC | gene rule | PMID
r_YBR159W_SP_degradation | 27 H2O + 27 ATP + YBR159W_sp -> 27 H+ + 27 phosphate + 2 L-glutamate + 2 L-methionine + L-alanine + 3 L-glutamine + 27 ADP + 2 L-glycine + 2 L-arginine + L-asparagine + L-cysteine + L-isoleucine + L-threonine + 3 L-leucine + 2 L-phenylalanine | cytoplasm | - | - | -
r_YBR161W_SP_degradation | 27 H2O + 27 ATP + YBR161W_sp -> 27 H+ + 27 phosphate + L-glutamate + L-methionine + 2 L-alanine + 27 ADP + L-asparagine + L-serine + L-histidine + 7 L-isoleucine + 4 L-leucine + 3 L-lysine | cytoplasm | - | - | -
r_YBR176W_subunit_degradation | 405 H2O + 405 ATP + YBR176W_subunit -> 405 H+ + 405 phosphate + 15 L-glutamate + 15 L-methionine + 16 L-alanine + 13 L-glutamine + 405 ADP + 15 L-aspartate + 23 L-glycine + 7 L-arginine + 12 L-asparagine + 29 L-serine + 7 L-cysteine + 5 L-histidine + 21 L-isoleucine + 8 L-proline + 24 L-threonine + 3 L-tryptophan + 10 L-tyrosine + 26 L-leucine + 26 L-lysine + 13 L-phenylalanine + 25 L-valine | cytoplasm | - | - | -
r_YBR180W_subunit_degradation | 743 H2O + 743 ATP + YBR180W_subunit -> 743 H+ + 743 phosphate + 20 L-glutamate + 17 L-methionine + 43 L-alanine + 15 L-glutamine + 743 ADP + 20 L-aspartate + 44 L-glycine + 21 L-arginine + 23 L-asparagine + 50 L-serine + 8 L-cysteine + 12 L-histidine + 49 L-isoleucine + 30 L-proline + 30 L-threonine + 10 L-tryptophan + 20 L-tyrosine + 59 L-leucine + 28 L-lysine + 41 L-phenylalanine + 33 L-valine | cytoplasm | - | - | -
r_YBR192W_subunit_degradation | 490 H2O + 490 ATP + YBR192W_subunit -> 490 H+ + 490 phosphate + 25 L-glutamate + 10 L-methionine + 26 L-alanine + 15 L-glutamine + 490 ADP + 7 L-aspartate + 32 L-glycine + 16 L-arginine + 15 L-asparagine + 29 L-serine + 3 L-cysteine + 6 L-histidine + 27 L-isoleucine + 15 L-proline + 27 L-threonine + 8 L-tryptophan + 15 L-tyrosine + 29 L-leucine + 34 L-lysine + 15 L-phenylalanine + 24 L-valine | cytoplasm | - | - | -
r_YBR199W_SP_degradation | 27 H2O + 27 ATP + YBR199W_sp -> 27 H+ + 27 phosphate + L-methionine + 27 ADP + 2 L-arginine + 3 L-serine + 5 L-isoleucine + L-proline + 4 L-leucine + 2 L-lysine + L-phenylalanine + 2 L-valine | cytoplasm | - | - | -
r_YBR204C_subunit_degradation | 487 H2O + 487 ATP + YBR204C_subunit -> 487 H+ + 487 phosphate + 25 L-glutamate + 7 L-methionine + 18 L-alanine + 18 L-glutamine + 487 ADP + 24 L-aspartate + 18 L-glycine + 14 L-arginine + 22 L-asparagine + 19 L-serine + 9 L-cysteine + 10 L-histidine + 23 L-isoleucine + 15 L-proline + 14 L-threonine + 8 L-tryptophan + 10 L-tyrosine + 40 L-leucine + 30 L-lysine + 23 L-phenylalanine + 29 L-valine | cytoplasm | - | - | -
r_YBR221C_subunit_degradation | 475 H2O + 475 ATP + YBR221C_subunit -> 475 H+ + 475 phosphate + 30 L-glutamate + 9 L-methionine + 40 L-alanine + 10 L-glutamine + 475 ADP + 17 L-aspartate + 23 L-glycine + 19 L-arginine + 11 L-asparagine + 27 L-serine + L-cysteine + 4 L-histidine + 20 L-isoleucine + 20 L-proline + 23 L-threonine + L-tryptophan + 12 L-tyrosine + 28 L-leucine + 19 L-lysine + 20 L-phenylalanine + 33 L-valine | cytoplasm | - | - | -
r_YBR229C_SP_degradation | 28 H2O + 28 ATP + YBR229C_sp -> 28 H+ + 28 phosphate + L-methionine + 2 L-alanine + L-glutamine + 28 ADP + L-serine + L-cysteine + L-histidine + 2 L-threonine + L-tryptophan + 4 L-leucine + L-lysine + 4 L-phenylalanine + 3 L-valine | cytoplasm | - | - | -
r_YBR241C_SP_degradation | 27 H2O + 27 ATP + YBR241C_sp -> 27 H+ + 27 phosphate + 3 L-glutamate + 2 L-methionine + L-alanine + 27 ADP + 2 L-glycine + 2 L-arginine + L-asparagine + L-serine + L-isoleucine + 2 L-proline + 3 L-threonine + 2 L-leucine + L-lysine | cytoplasm | - | - | -
r_YBR243C_SP_degradation | 27 H2O + 27 ATP + YBR243C_sp -> 27 H+ + 27 phosphate + L-methionine + L-alanine + L-glutamine + 27 ADP + L-glycine + L-arginine + L-asparagine + 2 L-serine + L-cysteine + 2 L-isoleucine + L-threonine + 2 L-tyrosine + 5 L-leucine + L-lysine + L-phenylalanine | cytoplasm | - | - | -
r_YBR244W_subunit_degradation | 210 H2O + 210 ATP + YBR244W_subunit -> 210 H+ + 210 phosphate + 10 L-glutamate + 3 L-methionine + 3 L-alanine + 11 L-glutamine + 210 ADP + 9 L-aspartate + 13 L-glycine + L-arginine + 8 L-asparagine + 14 L-serine + 4 L-cysteine + 7 L-isoleucine + 5 L-proline + 6 L-threonine + L-tryptophan + 7 L-tyrosine + 15 L-leucine + 22 L-lysine + 13 L-phenylalanine + 11 L-valine | cytoplasm | - | - | -
r_YBR249C_subunit_degradation | 481 H2O + 481 ATP + YBR249C_subunit -> 481 H+ + 481 phosphate + 22 L-glutamate + 9 L-methionine + 37 L-alanine + 14 L-glutamine + 481 ADP + 20 L-aspartate + 35 L-glycine + 17 L-arginine + 24 L-asparagine + 21 L-serine + 5 L-cysteine + 8 L-histidine + 25 L-isoleucine + 15 L-proline + 22 L-threonine + 2 L-tryptophan + 7 L-tyrosine + 31 L-leucine + 23 L-lysine + 9 L-phenylalanine + 25 L-valine | cytoplasm | - | - | -
r_YBR252W_subunit_degradation | 191 H2O + 191 ATP + YBR252W_subunit -> 191 H+ + 191 phosphate + 4 L-glutamate + 4 L-methionine + 16 L-alanine + 7 L-glutamine + 191 ADP + 11 L-aspartate + 17 L-glycine + 7 L-arginine + 3 L-asparagine + 12 L-serine + L-histidine + 11 L-isoleucine + 4 L-proline + 12 L-threonine + 4 L-tyrosine + 7 L-leucine + 8 L-lysine + 4 L-phenylalanine + 16 L-valine | cytoplasm | - | - | -
r_YBR263W_subunit_degradation | 637 H2O + 637 ATP + YBR263W_subunit -> 637 H+ + 637 phosphate + 28 L-glutamate + 15 L-methionine + 39 L-alanine + 19 L-glutamine + 637 ADP + 21 L-aspartate + 43 L-glycine + 20 L-arginine + 18 L-asparagine + 43 L-serine + 4 L-cysteine + 14 L-histidine + 29 L-isoleucine + 25 L-proline + 25 L-threonine + 3 L-tryptophan + 19 L-tyrosine + 44 L-leucine + 35 L-lysine + 18 L-phenylalanine + 29 L-valine | cytoplasm | - | - | -
r_YBR291C_subunit_degradation | 388 H2O + 388 ATP + YBR291C_subunit -> 388 H+ + 388 phosphate + 9 L-glutamate + 8 L-methionine + 27 L-alanine + 7 L-glutamine + 388 ADP + 14 L-aspartate + 28 L-glycine + 14 L-arginine + 8 L-asparagine + 26 L-serine + 4 L-cysteine + 2 L-histidine + 18 L-isoleucine + 11 L-proline + 25 L-threonine + L-tryptophan + 11 L-tyrosine + 30 L-leucine + 23 L-lysine + 14 L-phenylalanine + 20 L-valine | cytoplasm | - | - | -
r_YBR293W_SP_degradation | 27 H2O + 27 ATP + YBR293W_sp -> 27 H+ + 27 phosphate + L-methionine + L-alanine + L-glutamine + 27 ADP + L-asparagine + 4 L-serine + 3 L-isoleucine + L-proline + 4 L-threonine + L-tryptophan + L-tyrosine + 2 L-leucine + L-phenylalanine | cytoplasm | - | - | -
r_YBR296C_SP_degradation | 27 H2O + 27 ATP + YBR296C_sp -> 27 H+ + 27 phosphate + 2 L-methionine + 5 L-alanine + L-glutamine + 27 ADP + 2 L-aspartate + L-histidine + 2 L-isoleucine + L-tyrosine + 3 L-leucine + 4 L-phenylalanine | cytoplasm | - | - | -
r_YCL004W_subunit_degradation | 677 H2O + 677 ATP + YCL004W_subunit -> 677 H+ + 677 phosphate + 19 L-glutamate + 6 L-methionine + 29 L-alanine + 24 L-glutamine + 677 ADP + 22 L-aspartate + 24 L-glycine + 26 L-arginine + 32 L-asparagine + 49 L-serine + 5 L-cysteine + 8 L-histidine + 33 L-isoleucine + 26 L-proline + 34 L-threonine + 7 L-tryptophan + 25 L-tyrosine + 64 L-leucine + 42 L-lysine + 26 L-phenylalanine + 21 L-valine | cytoplasm | - | - | -
r_YCL005W_A_SP_degradation | 27 H2O + 27 ATP + YCL005W_A_sp -> 27 H+ + 27 phosphate + 2 L-methionine + L-alanine + 27 ADP + L-glycine + 4 L-serine + L-isoleucine + L-threonine + L-tyrosine + L-leucine + 3 L-phenylalanine + 6 L-valine | cytoplasm | - | - | -
r_YCL009C_subunit_degradation | 401 H2O + 401 ATP + YCL009C_subunit -> 401 H+ + 401 phosphate + 23 L-glutamate + 8 L-methionine + 25 L-alanine + 12 L-glutamine + 401 ADP + 13 L-aspartate + 13 L-glycine + 21 L-arginine + 13 L-asparagine + 31 L-serine + 6 L-cysteine + 10 L-histidine + 16 L-isoleucine + 17 L-proline + 20 L-threonine + L-tryptophan + 5 L-tyrosine + 34 L-leucine + 10 L-lysine + 6 L-phenylalanine + 26 L-valine | cytoplasm | - | - | -
r_YCL017C_subunit_degradation | 646 H2O + 646 ATP + YCL017C_subunit -> 646 H+ + 646 phosphate + 29 L-glutamate + 14 L-methionine + 50 L-alanine + 11 L-glutamine + 646 ADP + 26 L-aspartate + 35 L-glycine + 29 L-arginine + 20 L-asparagine + 40 L-serine + 6 L-cysteine + 16 L-histidine + 29 L-isoleucine + 21 L-proline + 33 L-threonine + 3 L-tryptophan + 17 L-tyrosine + 42 L-leucine + 29 L-lysine + 15 L-phenylalanine + 33 L-valine | cytoplasm | - | - | -
r_YCL043C_SP_degradation | 36 H2O + 36 ATP + YCL043C_sp -> 36 H+ + 36 phosphate + L-glutamate + L-methionine + 6 L-alanine + 2 L-glutamine + 36 ADP + L-glycine + 6 L-serine + L-tryptophan + 4 L-leucine + L-lysine + 2 L-phenylalanine + 3 L-valine | cytoplasm | - | - | -
r_YCL047C_subunit_degradation | 335 H2O + 335 ATP + YCL047C_subunit -> 335 H+ + 335 phosphate + 14 L-glutamate + 7 L-methionine + 12 L-alanine + 13 L-glutamine + 335 ADP + 16 L-aspartate + 10 L-glycine + 10 L-arginine + 11 L-asparagine + 21 L-serine + 6 L-cysteine + 8 L-histidine + 14 L-isoleucine + 12 L-proline + 7 L-threonine + L-tryptophan + 9 L-tyrosine + 34 L-leucine + 22 L-lysine + 17 L-phenylalanine + 15 L-valine | cytoplasm | - | - | -
r_YCL050C_subunit_degradation | 417 H2O + 417 ATP + YCL050C_subunit -> 417 H+ + 417 phosphate + 29 L-glutamate + 11 L-methionine + 14 L-alanine + 11 L-glutamine + 417 ADP + 19 L-aspartate + 14 L-glycine + 5 L-arginine + 18 L-asparagine + 21 L-serine + 6 L-cysteine + 8 L-histidine + 17 L-isoleucine + 23 L-proline + 23 L-threonine + 2 L-tryptophan + 11 L-tyrosine + 36 L-leucine + 26 L-lysine + 17 L-phenylalanine + 11 L-valine | cytoplasm | - | - | -
r_YCL052C_SP_degradation | 27 H2O + 27 ATP + YCL052C_sp -> 27 H+ + 27 phosphate + L-glutamate + 2 L-methionine + L-alanine + 27 ADP + L-aspartate + L-glycine + 2 L-arginine + 2 L-asparagine + 2 L-histidine + L-isoleucine + L-proline + 2 L-threonine + L-tyrosine + L-leucine + 3 L-valine | cytoplasm | - | - | -
r_YCL064C_subunit_degradation | 468 H2O + 468 ATP + YCL064C_subunit -> 468 H+ + 468 phosphate + 16 L-glutamate + 8 L-methionine + 27 L-alanine + 15 L-glutamine + 468 ADP + 17 L-aspartate + 28 L-glycine + 12 L-arginine + 20 L-asparagine + 27 L-serine + 8 L-cysteine + 6 L-histidine + 35 L-isoleucine + 14 L-proline + 20 L-threonine + 2 L-tryptophan + 10 L-tyrosine + 23 L-leucine + 29 L-lysine + 15 L-phenylalanine + 29 L-valine | cytoplasm | - | - | -
r_YCL069W_SP_degradation | 27 H2O + 27 ATP + YCL069W_sp -> 27 H+ + 27 phosphate + 2 L-methionine + L-alanine + L-glutamine + 27 ADP + 4 L-glycine + L-arginine + L-asparagine + 2 L-serine + L-isoleucine + L-threonine + 3 L-leucine + 4 L-valine | cytoplasm | - | - | -
r_YCR011C_SP_degradation | 32 H2O + 32 ATP + YCR011C_sp -> 32 H+ + 32 phosphate + L-methionine + L-alanine + 32 ADP + L-glycine + 2 L-arginine + 5 L-serine + L-cysteine + L-histidine + L-isoleucine + 3 L-tyrosine + 6 L-leucine + L-phenylalanine + 2 L-valine | cytoplasm | - | - | -
r_YCR024C_subunit_degradation | 639 H2O + 639 ATP + YCR024C_subunit -> 639 H+ + 639 phosphate + 33 L-glutamate + 9 L-methionine + 17 L-alanine + 23 L-glutamine + 639 ADP + 18 L-aspartate + 24 L-glycine + 23 L-arginine + 24 L-asparagine + 44 L-serine + 8 L-cysteine + 14 L-histidine + 31 L-isoleucine + 25 L-proline + 35 L-threonine + 8 L-tryptophan + 20 L-tyrosine + 51 L-leucine + 34 L-lysine + 30 L-phenylalanine + 22 L-valine | cytoplasm | - | - | -
r_YCR024C_A_SP_degradation | 27 H2O + 27 ATP + YCR024C_A_sp -> 27 H+ + 27 phosphate + L-methionine + 2 L-alanine + 27 ADP + 3 L-glycine + L-cysteine + 4 L-isoleucine + L-proline + L-threonine + 4 L-leucine + L-phenylalanine + 3 L-valine | cytoplasm | - | - | -
r_YCR028C_SP_degradation | 27 H2O + 27 ATP + YCR028C_sp -> 27 H+ + 27 phosphate + 4 L-glutamate + 2 L-methionine + L-glutamine + 27 ADP + L-arginine + 5 L-serine + L-histidine + L-isoleucine + L-threonine + 3 L-lysine + 2 L-valine | cytoplasm | - | - | -
r_YCR053W_subunit_degradation | 668 H2O + 668 ATP + YCR053W_subunit -> 668 H+ + 668 phosphate + 36 L-glutamate + 8 L-methionine + 41 L-alanine + 19 L-glutamine + 668 ADP + 32 L-aspartate + 28 L-glycine + 16 L-arginine + 29 L-asparagine + 40 L-serine + 2 L-cysteine + 6 L-histidine + 36 L-isoleucine + 19 L-proline + 31 L-threonine + 4 L-tryptophan + 18 L-tyrosine + 46 L-leucine + 43 L-lysine + 30 L-phenylalanine + 31 L-valine | cytoplasm | - | - | -
r_YCR068W_SP_degradation | 27 H2O + 27 ATP + YCR068W_sp -> 27 H+ + 27 phosphate + L-methionine + L-alanine + 27 ADP + L-glycine + 2 L-arginine + 3 L-serine + L-cysteine + 2 L-histidine + L-isoleucine + 2 L-proline + 4 L-leucine + 2 L-lysine + L-phenylalanine | cytoplasm | - | - | -
r_YDL004W_subunit_degradation | 208 H2O + 208 ATP + YDL004W_subunit -> 208 H+ + 208 phosphate + 14 L-glutamate + 3 L-methionine + 20 L-alanine + 8 L-glutamine + 208 ADP + 2 L-aspartate + 9 L-glycine + 5 L-arginine + 8 L-asparagine + 20 L-serine + L-cysteine + 2 L-histidine + 7 L-isoleucine + 6 L-proline + 5 L-threonine + 2 L-tyrosine + 17 L-leucine + 10 L-lysine + 7 L-phenylalanine + 15 L-valine | cytoplasm | - | - | -
r_YDL024C_SP_degradation | 26 H2O + 26 ATP + YDL024C_sp -> 26 H+ + 26 phosphate + L-methionine + 2 L-alanine + 26 ADP + L-glycine + 2 L-serine + L-cysteine + 2 L-isoleucine + L-proline + 4 L-leucine + 2 L-lysine + L-phenylalanine + 3 L-valine | cytoplasm | - | - | -
r_YDL042C_subunit_degradation | 730 H2O + 730 ATP + YDL042C_subunit -> 730 H+ + 730 phosphate + 26 L-glutamate + 14 L-methionine + 29 L-alanine + 17 L-glutamine + 730 ADP + 34 L-aspartate + 27 L-glycine + 19 L-arginine + 35 L-asparagine + 42 L-serine + 11 L-cysteine + 17 L-histidine + 41 L-isoleucine + 35 L-proline + 30 L-threonine + 3 L-tryptophan + 22 L-tyrosine + 53 L-leucine + 49 L-lysine + 22 L-phenylalanine + 37 L-valine | cytoplasm | - | - | -
r_YDL052C_SP_degradation | 27 H2O + 27 ATP + YDL052C_sp -> 27 H+ + 27 phosphate + L-methionine + 2 L-alanine + 27 ADP + L-glycine + 2 L-arginine + 2 L-serine + L-isoleucine + 2 L-tyrosine + 5 L-leucine + L-phenylalanine + 4 L-valine | cytoplasm | - | - | -
r_YDL066W_subunit_degradation | 556 H2O + 556 ATP + YDL066W_subunit -> 556 H+ + 556 phosphate + 27 L-glutamate + 12 L-methionine + 30 L-alanine + 15 L-glutamine + 556 ADP + 28 L-aspartate + 28 L-glycine + 20 L-arginine + 13 L-asparagine + 29 L-serine + 3 L-cysteine + 8 L-histidine + 34 L-isoleucine + 16 L-proline + 29 L-threonine + 4 L-tryptophan + 17 L-tyrosine + 37 L-leucine + 41 L-lysine + 16 L-phenylalanine + 22 L-valine | cytoplasm | - | - | -
r_YDL067C_subunit_degradation | 76 H2O + 76 ATP + YDL067C_subunit -> 76 H+ + 76 phosphate + 4 L-glutamate + 5 L-methionine + 4 L-alanine + L-glutamine + 76 ADP + 2 L-aspartate + 5 L-glycine + 4 L-arginine + 2 L-asparagine + 2 L-serine + L-histidine + 6 L-isoleucine + L-proline + 3 L-threonine + 3 L-tryptophan + 2 L-tyrosine + 3 L-leucine + 6 L-lysine + 3 L-phenylalanine + 3 L-valine | cytoplasm | - | - | -
r_YDL078C_subunit_degradation | 445 H2O + 445 ATP + YDL078C_subunit -> 445 H+ + 445 phosphate + 20 L-glutamate + 8 L-methionine + 23 L-alanine + 11 L-glutamine + 445 ADP + 15 L-aspartate + 28 L-glycine + 11 L-arginine + 17 L-asparagine + 28 L-serine + L-cysteine + 6 L-histidine + 23 L-isoleucine + 15 L-proline + 16 L-threonine + 7 L-tyrosine + 38 L-leucine + 31 L-lysine + 13 L-phenylalanine + 33 L-valine | cytoplasm | - | - | -
r_YDL080C_subunit_degradation | 791 H2O + 791 ATP + YDL080C_subunit -> 791 H+ + 791 phosphate + 34 L-glutamate + 16 L-methionine + 36 L-alanine + 29 L-glutamine + 791 ADP + 27 L-aspartate + 38 L-glycine + 22 L-arginine + 36 L-asparagine + 42 L-serine + 11 L-cysteine + 13 L-histidine + 43 L-isoleucine + 33 L-proline + 37 L-threonine + 9 L-tryptophan + 23 L-tyrosine + 59 L-leucine + 31 L-lysine + 29 L-phenylalanine + 42 L-valine | cytoplasm | - | - | -
r_YDL085W_subunit_degradation | 708 H2O + 708 ATP + YDL085W_subunit -> 708 H+ + 708 phosphate + 35 L-glutamate + 18 L-methionine + 35 L-alanine + 20 L-glutamine + 708 ADP + 26 L-aspartate + 31 L-glycine + 23 L-arginine + 22 L-asparagine + 38 L-serine + 2 L-cysteine + 7 L-histidine + 32 L-isoleucine + 24 L-proline + 38 L-threonine + 7 L-tryptophan + 22 L-tyrosine + 58 L-leucine + 43 L-lysine + 27 L-phenylalanine + 38 L-valine | cytoplasm | - | - | -
r_YDL120W_subunit_degradation | 226 H2O + 226 ATP + YDL120W_subunit -> 226 H+ + 226 phosphate + 15 L-glutamate + 5 L-methionine + 11 L-alanine + 6 L-glutamine + 226 ADP + 9 L-aspartate + 9 L-glycine + 9 L-arginine + 9 L-asparagine + 14 L-serine + 2 L-cysteine + 5 L-histidine + 8 L-isoleucine + 10 L-proline + 9 L-threonine + 2 L-tryptophan + 4 L-tyrosine + 19 L-leucine + 10 L-lysine + 5 L-phenylalanine + 14 L-valine | cytoplasm | - | - | -
r_YDL131W_subunit_degradation | 572 H2O + 572 ATP + YDL131W_subunit -> 572 H+ + 572 phosphate + 24 L-glutamate + 7 L-methionine + 35 L-alanine + 8 L-glutamine + 572 ADP + 37 L-aspartate + 27 L-glycine + 20 L-arginine + 27 L-asparagine + 27 L-serine + 8 L-cysteine + 12 L-histidine + 38 L-isoleucine + 15 L-proline + 26 L-threonine + L-tryptophan + 12 L-tyrosine + 32 L-leucine + 33 L-lysine + 17 L-phenylalanine + 35 L-valine | cytoplasm | - | - | -
r_YDL142C_subunit_degradation | 367 H2O + 367 ATP + YDL142C_subunit -> 367 H+ + 367 phosphate + 9 L-glutamate + 7 L-methionine + 18 L-alanine + 7 L-glutamine + 367 ADP + 10 L-aspartate + 15 L-glycine + 16 L-arginine + 11 L-asparagine + 21 L-serine + 3 L-cysteine + 2 L-histidine + 24 L-isoleucine + 16 L-proline + 22 L-threonine + 3 L-tryptophan + 15 L-tyrosine + 38 L-leucine + 18 L-lysine + 15 L-phenylalanine + 14 L-valine | cytoplasm | - | - | -
r_YDL171C_subunit_degradation | 2788 H2O + 2788 ATP + YDL171C_subunit -> 2788 H+ + 2788 phosphate + 138 L-glutamate + 45 L-methionine + 152 L-alanine + 64 L-glutamine + 2788 ADP + 139 L-aspartate + 164 L-glycine + 102 L-arginine + 112 L-asparagine + 137 L-serine + 38 L-cysteine + 48 L-histidine + 144 L-isoleucine + 89 L-proline + 114 L-threonine + 25 L-tryptophan + 64 L-tyrosine + 207 L-leucine + 152 L-lysine + 73 L-phenylalanine + 139 L-valine | cytoplasm | - | - | -
r_YDL174C_subunit_degradation | 763 H2O + 763 ATP + YDL174C_subunit -> 763 H+ + 763 phosphate + 34 L-glutamate + 16 L-methionine + 39 L-alanine + 12 L-glutamine + 763 ADP + 45 L-aspartate + 36 L-glycine + 24 L-arginine + 30 L-asparagine + 41 L-serine + 12 L-cysteine + 16 L-histidine + 35 L-isoleucine + 28 L-proline + 38 L-threonine + 7 L-tryptophan + 15 L-tyrosine + 50 L-leucine + 50 L-lysine + 19 L-phenylalanine + 41 L-valine | cytoplasm | - | - | -
r_YDL178W_subunit_degradation | 689 H2O + 689 ATP + YDL178W_subunit -> 689 H+ + 689 phosphate + 39 L-glutamate + 14 L-methionine + 26 L-alanine + 15 L-glutamine + 689 ADP + 29 L-aspartate + 42 L-glycine + 20 L-arginine + 32 L-asparagine + 46 L-serine + 3 L-cysteine + 11 L-histidine + 27 L-isoleucine + 20 L-proline + 17 L-threonine + 3 L-tryptophan + 27 L-tyrosine + 55 L-leucine + 39 L-lysine + 20 L-phenylalanine + 46 L-valine | cytoplasm | - | - | -
r_YDL198C_subunit_degradation | 390 H2O + 390 ATP + YDL198C_subunit -> 390 H+ + 390 phosphate + 11 L-glutamate + 5 L-methionine + 23 L-alanine + 9 L-glutamine + 390 ADP + 11 L-aspartate + 28 L-glycine + 16 L-arginine + 16 L-asparagine + 23 L-serine + L-cysteine + 5 L-histidine + 19 L-isoleucine + 13 L-proline + 15 L-threonine + 3 L-tryptophan + 8 L-tyrosine + 35 L-leucine + 25 L-lysine + 22 L-phenylalanine + 13 L-valine | cytoplasm | - | - | -
r_YDL205C_subunit_degradation | 425 H2O + 425 ATP + YDL205C_subunit -> 425 H+ + 425 phosphate + 25 L-glutamate + 13 L-methionine + 16 L-alanine + 10 L-glutamine + 425 ADP + 25 L-aspartate + 25 L-glycine + 15 L-arginine + 7 L-asparagine + 18 L-serine + 8 L-cysteine + 8 L-histidine + 25 L-isoleucine + 13 L-proline + 16 L-threonine + L-tryptophan + 10 L-tyrosine + 39 L-leucine + 30 L-lysine + 7 L-phenylalanine + 17 L-valine | cytoplasm | - | - | -
r_YDL215C_subunit_degradation | 1419 H2O + 1419 ATP + YDL215C_subunit -> 1419 H+ + 1419 phosphate + 66 L-glutamate + 15 L-methionine + 47 L-alanine + 39 L-glutamine + 1419 ADP + 78 L-aspartate + 57 L-glycine + 38 L-arginine + 83 L-asparagine + 89 L-serine + 10 L-cysteine + 23 L-histidine + 86 L-isoleucine + 39 L-proline + 49 L-threonine + 7 L-tryptophan + 43 L-tyrosine + 117 L-leucine + 80 L-lysine + 66 L-phenylalanine + 61 L-valine | cytoplasm | - | - | -
r_YDL236W_subunit_degradation | 405 H2O + 405 ATP + YDL236W_subunit -> 405 H+ + 405 phosphate + 15 L-glutamate + 7 L-methionine + 16 L-alanine + 12 L-glutamine + 405 ADP + 21 L-aspartate + 28 L-glycine + 10 L-arginine + 15 L-asparagine + 23 L-serine + 5 L-cysteine + 3 L-histidine + 17 L-isoleucine + 11 L-proline + 19 L-threonine + 2 L-tryptophan + 13 L-tyrosine + 36 L-leucine + 24 L-lysine + 18 L-phenylalanine + 18 L-valine | cytoplasm | - | - | -
r_YDR009W_subunit_degradation | 676 H2O + 676 ATP + YDR009W_subunit -> 676 H+ + 676 phosphate + 30 L-glutamate + 11 L-methionine + 45 L-alanine + 16 L-glutamine + 676 ADP + 29 L-aspartate + 28 L-glycine + 25 L-arginine + 30 L-asparagine + 38 L-serine + 12 L-cysteine + 13 L-histidine + 26 L-isoleucine + 23 L-proline + 32 L-threonine + 3 L-tryptophan + 20 L-tyrosine + 45 L-leucine + 31 L-lysine + 30 L-phenylalanine + 34 L-valine | cytoplasm | - | - | -
r_YDR019C_subunit_degradation | 520 H2O + 520 ATP + YDR019C_subunit -> 520 H+ + 520 phosphate + 22 L-glutamate + 9 L-methionine + 27 L-alanine + 16 L-glutamine + 520 ADP + 20 L-aspartate + 33 L-glycine + 14 L-arginine + 20 L-asparagine + 24 L-serine + 3 L-cysteine + 11 L-histidine + 20 L-isoleucine + 18 L-proline + 23 L-threonine + 4 L-tryptophan + 15 L-tyrosine + 43 L-leucine + 34 L-lysine + 17 L-phenylalanine + 28 L-valine | cytoplasm | - | - | -
r_YDR035W_subunit_degradation | 481 H2O + 481 ATP + YDR035W_subunit -> 481 H+ + 481 phosphate + 25 L-glutamate + 9 L-methionine + 23 L-alanine + 12 L-glutamine + 481 ADP + 28 L-aspartate + 33 L-glycine + 20 L-arginine + 19 L-asparagine + 22 L-serine + 8 L-cysteine + 7 L-histidine + 29 L-isoleucine + 14 L-proline + 17 L-threonine + 3 L-tryptophan + 7 L-tyrosine + 35 L-leucine + 33 L-lysine + 12 L-phenylalanine + 15 L-valine | cytoplasm | - | - | -
r_YDR036C_subunit_degradation | 650 H2O + 650 ATP + YDR036C_subunit -> 650 H+ + 650 phosphate + 31 L-glutamate + 16 L-methionine + 34 L-alanine + 20 L-glutamine + 650 ADP + 21 L-aspartate + 22 L-glycine + 21 L-arginine + 33 L-asparagine + 40 L-serine + 8 L-cysteine + 6 L-histidine + 27 L-isoleucine + 24 L-proline + 41 L-threonine + 4 L-tryptophan + 17 L-tyrosine + 46 L-leucine + 36 L-lysine + 26 L-phenylalanine + 28 L-valine | cytoplasm | - | - | -
r_YDR058C_subunit_degradation | 423 H2O + 423 ATP + YDR058C_subunit -> 423 H+ + 423 phosphate + 13 L-glutamate + 9 L-methionine + 10 L-alanine + 7 L-glutamine + 423 ADP + 24 L-aspartate + 16 L-glycine + 10 L-arginine + 24 L-asparagine + 24 L-serine + 8 L-cysteine + 7 L-histidine + 25 L-isoleucine + 13 L-proline + 18 L-threonine + 6 L-tryptophan + 15 L-tyrosine + 29 L-leucine + 32 L-lysine + 16 L-phenylalanine + 21 L-valine | cytoplasm | - | - | -
r_YDR098C_subunit_degradation | 325 H2O + 325 ATP + YDR098C_subunit -> 325 H+ + 325 phosphate + 31 L-glutamate + 5 L-methionine + 13 L-alanine + 12 L-glutamine + 325 ADP + 16 L-aspartate + 12 L-glycine + 6 L-arginine + 15 L-asparagine + 23 L-serine + 3 L-cysteine + 6 L-histidine + 17 L-isoleucine + 11 L-proline + 11 L-threonine + 2 L-tryptophan + 5 L-tyrosine + 22 L-leucine + 13 L-lysine + 15 L-phenylalanine + 13 L-valine | cytoplasm | - | - | -
r_YDR105C_SP_degradation | 27 H2O + 27 ATP + YDR105C_sp -> 27 H+ + 27 phosphate + 2 L-methionine + 3 L-alanine + 27 ADP + 3 L-glycine + 4 L-serine + L-cysteine + L-isoleucine + L-proline + L-leucine + 2 L-phenylalanine + 3 L-valine | cytoplasm | - | - | -
r_YDR148C_subunit_degradation | 601 H2O + 601 ATP + YDR148C_subunit -> 601 H+ + 601 phosphate + 42 L-glutamate + 14 L-methionine + 43 L-alanine + 10 L-glutamine + 601 ADP + 18 L-aspartate + 27 L-glycine + 22 L-arginine + 18 L-asparagine + 39 L-serine + L-cysteine + 4 L-histidine + 22 L-isoleucine + 26 L-proline + 39 L-threonine + L-tryptophan + 8 L-tyrosine + 35 L-leucine + 43 L-lysine + 15 L-phenylalanine + 37 L-valine | cytoplasm | - | - | -
r_YDR173C_subunit_degradation | 461 H2O + 461 ATP + YDR173C_subunit -> 461 H+ + 461 phosphate + 28 L-glutamate + 10 L-methionine + 15 L-alanine + 9 L-glutamine + 461 ADP + 43 L-aspartate + 21 L-glycine + 16 L-arginine + 16 L-asparagine + 32 L-serine + 2 L-cysteine + 5 L-histidine + 19 L-isoleucine + 11 L-proline + 16 L-threonine + 2 L-tryptophan + 14 L-tyrosine + 41 L-leucine + 28 L-lysine + 14 L-phenylalanine + 14 L-valine | cytoplasm | - | - | -
r_YDR178W_subunit_degradation | 235 H2O + 235 ATP + YDR178W_subunit -> 235 H+ + 235 phosphate + 9 L-glutamate + 11 L-methionine + 12 L-alanine + 3 L-glutamine + 235 ADP + 6 L-aspartate + 13 L-glycine + 6 L-arginine + 5 L-asparagine + 16 L-serine + 2 L-cysteine + 3 L-histidine + 7 L-isoleucine + 11 L-proline + 13 L-threonine + 3 L-tryptophan + 10 L-tyrosine + 17 L-leucine + 13 L-lysine + 9 L-phenylalanine + 13 L-valine | cytoplasm | - | - | -
r_YDR191W_subunit_degradation | 481 H2O + 481 ATP + YDR191W_subunit -> 481 H+ + 481 phosphate + 17 L-glutamate + 10 L-methionine + 14 L-alanine + 12 L-glutamine + 481 ADP + 22 L-aspartate + 21 L-glycine + 24 L-arginine + 22 L-asparagine + 29 L-serine + 10 L-cysteine + 10 L-histidine + 20 L-isoleucine + 23 L-proline + 16 L-threonine + 10 L-tyrosine + 40 L-leucine + 29 L-lysine + 16 L-phenylalanine + 26 L-valine | cytoplasm | - | - | -
r_YDR204W_subunit_degradation | 435 H2O + 435 ATP + YDR204W_subunit -> 435 H+ + 435 phosphate + 24 L-glutamate + 12 L-methionine + 29 L-alanine + 8 L-glutamine + 435 ADP + 12 L-aspartate + 16 L-glycine + 28 L-arginine + 15 L-asparagine + 11 L-serine + 3 L-cysteine + 9 L-histidine + 22 L-isoleucine + 20 L-proline + 19 L-threonine + 4 L-tryptophan + 15 L-tyrosine + 43 L-leucine + 24 L-lysine + 9 L-phenylalanine + 13 L-valine | cytoplasm | - | - | -
r_YDR208W_subunit_degradation | 1012 H2O + 1012 ATP + YDR208W_subunit -> 1012 H+ + 1012 phosphate + 34 L-glutamate + 17 L-methionine + 30 L-alanine + 27 L-glutamine + 1012 ADP + 53 L-aspartate + 25 L-glycine + 46 L-arginine + 58 L-asparagine + 84 L-serine + 4 L-cysteine + 35 L-histidine + 48 L-isoleucine + 44 L-proline + 56 L-threonine + 3 L-tryptophan + 31 L-tyrosine + 66 L-leucine + 61 L-lysine + 28 L-phenylalanine + 30 L-valine | cytoplasm | - | - | -
r_YDR231C_subunit_degradation | 266 H2O + 266 ATP + YDR231C_subunit -> 266 H+ + 266 phosphate + 11 L-glutamate + 7 L-methionine + 14 L-alanine + 21 L-glutamine + 266 ADP + 10 L-aspartate + 9 L-glycine + 8 L-arginine + 8 L-asparagine + 22 L-serine + 2 L-cysteine + 3 L-histidine + 9 L-isoleucine + 10 L-proline + 8 L-threonine + 10 L-tryptophan + 3 L-tyrosine + 17 L-leucine + 21 L-lysine + 9 L-phenylalanine + 4 L-valine | cytoplasm | - | - | -
r_YDR232W_subunit_degradation | 712 H2O + 712 ATP + YDR232W_subunit -> 712 H+ + 712 phosphate + 25 L-glutamate + 10 L-methionine + 63 L-alanine + 18 L-glutamine + 712 ADP + 31 L-aspartate + 40 L-glycine + 22 L-arginine + 28 L-asparagine + 42 L-serine + 6 L-cysteine + 22 L-histidine + 32 L-isoleucine + 21 L-proline + 33 L-threonine + 4 L-tryptophan + 15 L-tyrosine + 49 L-leucine + 33 L-lysine + 20 L-phenylalanine + 35 L-valine | cytoplasm | - | - | -
r_YDR234W_subunit_degradation | 900 H2O + 900 ATP + YDR234W_subunit -> 900 H+ + 900 phosphate + 41 L-glutamate + 10 L-methionine + 60 L-alanine + 25 L-glutamine + 900 ADP + 33 L-aspartate + 58 L-glycine + 20 L-arginine + 39 L-asparagine + 50 L-serine + 9 L-cysteine + 16 L-histidine + 46 L-isoleucine + 34 L-proline + 39 L-threonine + 11 L-tryptophan + 17 L-tyrosine + 62 L-leucine + 53 L-lysine + 19 L-phenylalanine + 52 L-valine | cytoplasm | - | - | -
r_YDR236C_subunit_degradation | 283 H2O + 283 ATP + YDR236C_subunit -> 283 H+ + 283 phosphate + 9 L-glutamate + 5 L-methionine + 10 L-alanine + 8 L-glutamine + 283 ADP + 16 L-aspartate + 16 L-glycine + 9 L-arginine + 14 L-asparagine + 6 L-serine + 2 L-cysteine + 4 L-histidine + 17 L-isoleucine + 14 L-proline + 17 L-threonine + L-tryptophan + 10 L-tyrosine + 22 L-leucine + 9 L-lysine + 13 L-phenylalanine + 17 L-valine | cytoplasm | - | - | -
r_YDR256C_subunit_degradation | 669 H2O + 669 ATP + YDR256C_subunit -> 669 H+ + 669 phosphate + 23 L-glutamate + 9 L-methionine + 35 L-alanine + 33 L-glutamine + 669 ADP + 31 L-aspartate + 34 L-glycine + 26 L-arginine + 37 L-asparagine + 29 L-serine + 5 L-cysteine + 17 L-histidine + 27 L-isoleucine + 33 L-proline + 30 L-threonine + 8 L-tryptophan + 23 L-tyrosine + 27 L-leucine + 27 L-lysine + 30 L-phenylalanine + 32 L-valine | cytoplasm | - | - | -
r_YDR261C_SP_degradation | 28 H2O + 28 ATP + YDR261C_sp -> 28 H+ + 28 phosphate + L-methionine + L-alanine + L-glutamine + 28 ADP + L-glycine + 3 L-serine + L-cysteine + L-proline + L-threonine + 4 L-leucine + 2 L-lysine + 5 L-phenylalanine + L-valine | cytoplasm | - | - | -
r_YDR268W_subunit_degradation | 492 H2O + 492 ATP + YDR268W_subunit -> 492 H+ + 492 phosphate + 22 L-glutamate + 11 L-methionine + 23 L-alanine + 15 L-glutamine + 492 ADP + 22 L-aspartate + 17 L-glycine + 17 L-arginine + 18 L-asparagine + 33 L-serine + 2 L-cysteine + 12 L-histidine + 23 L-isoleucine + 17 L-proline + 17 L-threonine + 4 L-tryptophan + 12 L-tyrosine + 35 L-leucine + 35 L-lysine + 16 L-phenylalanine + 29 L-valine | cytoplasm | - | - | -
r_YDR284C_SP_degradation | 27 H2O + 27 ATP + YDR284C_sp -> 27 H+ + 27 phosphate + L-glutamate + L-methionine + L-alanine + 27 ADP + L-aspartate + L-glycine + 2 L-arginine + 2 L-asparagine + L-serine + 2 L-isoleucine + L-proline + L-threonine + L-tryptophan + L-leucine + 2 L-lysine + 2 L-phenylalanine + L-valine | cytoplasm | - | - | -
r_YDR298C_subunit_degradation | 275 H2O + 275 ATP + YDR298C_subunit -> 275 H+ + 275 phosphate + 11 L-glutamate + 2 L-methionine + 21 L-alanine + 5 L-glutamine + 275 ADP + 10 L-aspartate + 13 L-glycine + 7 L-arginine + 13 L-asparagine + 20 L-serine + L-cysteine + 3 L-histidine + 10 L-isoleucine + 8 L-proline + 9 L-threonine + 3 L-tyrosine + 28 L-leucine + 23 L-lysine + 8 L-phenylalanine + 18 L-valine | cytoplasm | - | - | -
r_YDR315C_subunit_degradation | 365 H2O + 365 ATP + YDR315C_subunit -> 365 H+ + 365 phosphate + 10 L-glutamate + 6 L-methionine + 7 L-alanine + 7 L-glutamine + 365 ADP + 20 L-aspartate + 8 L-glycine + 8 L-arginine + 27 L-asparagine + 15 L-serine + 9 L-cysteine + 9 L-histidine + 27 L-isoleucine + 10 L-proline + 18 L-threonine + 7 L-tryptophan + 15 L-tyrosine + 35 L-leucine + 24 L-lysine + 8 L-phenylalanine + 12 L-valine | cytoplasm | - | - | -
r_YDR322C_A_subunit_degradation | 124 H2O + 124 ATP + YDR322C_A_subunit -> 124 H+ + 124 phosphate + 11 L-glutamate + 3 L-methionine + 9 L-alanine + 2 L-glutamine + 124 ADP + 4 L-aspartate + 3 L-glycine + 3 L-arginine + 7 L-asparagine + 5 L-serine + L-cysteine + L-histidine + 3 L-isoleucine + 4 L-proline + 3 L-threonine + 3 L-tyrosine + 11 L-leucine + 11 L-lysine + 5 L-phenylalanine + 8 L-valine | cytoplasm | - | - | -
r_YDR352W_SP_degradation | 27 H2O + 27 ATP + YDR352W_sp -> 27 H+ + 27 phosphate + L-methionine + 27 ADP + 2 L-glycine + 2 L-asparagine + 5 L-serine + 2 L-cysteine + L-isoleucine + L-proline + L-threonine + L-tryptophan + 2 L-leucine + 2 L-phenylalanine + L-valine | cytoplasm | - | - | -
r_YDR354W_subunit_degradation | 494 H2O + 494 ATP + YDR354W_subunit -> 494 H+ + 494 phosphate + 22 L-glutamate + 7 L-methionine + 25 L-alanine + 7 L-glutamine + 494 ADP + 19 L-aspartate + 29 L-glycine + 6 L-arginine + 14 L-asparagine + 38 L-serine + 5 L-cysteine + 17 L-histidine + 22 L-isoleucine + 19 L-proline + 21 L-threonine + 4 L-tryptophan + 11 L-tyrosine + 49 L-leucine + 28 L-lysine + 13 L-phenylalanine + 25 L-valine | cytoplasm | - | - | -
r_YDR367W_SP_degradation | 27 H2O + 27 ATP + YDR367W_sp -> 27 H+ + 27 phosphate + 2 L-methionine + L-alanine + 27 ADP + L-glycine + L-arginine + 3 L-serine + 2 L-proline + L-threonine + L-tyrosine + 6 L-leucine + L-lysine + 2 L-phenylalanine | cytoplasm | - | - | -
r_YDR371W_SP_degradation | 44 H2O + 44 ATP + YDR371W_sp -> 44 H+ + 44 phosphate + L-glutamate + 2 L-methionine + L-alanine + L-glutamine + 44 ADP + L-glycine + L-arginine + 5 L-serine + L-cysteine + 3 L-histidine + 6 L-isoleucine + L-threonine + L-tyrosine + 6 L-leucine + L-lysine + L-phenylalanine + 2 L-valine | cytoplasm | - | - | -
r_YDR376W_subunit_degradation | 640 H2O + 640 ATP + YDR376W_subunit -> 640 H+ + 640 phosphate + 32 L-glutamate + 7 L-methionine + 18 L-alanine + 11 L-glutamine + 640 ADP + 30 L-aspartate + 34 L-glycine + 26 L-arginine + 30 L-asparagine + 41 L-serine + 5 L-cysteine + 10 L-histidine + 35 L-isoleucine + 22 L-proline + 23 L-threonine + 10 L-tryptophan + 14 L-tyrosine + 45 L-leucine + 45 L-lysine + 27 L-phenylalanine + 29 L-valine | cytoplasm | - | - | -
r_YDR377W_subunit_degradation | 131 H2O + 131 ATP + YDR377W_subunit -> 131 H+ + 131 phosphate + 3 L-glutamate + 3 L-methionine + 13 L-alanine + L-glutamine + 131 ADP + 2 L-aspartate + 7 L-glycine + 5 L-arginine + 5 L-asparagine + 7 L-serine + 6 L-histidine + 7 L-isoleucine + 7 L-proline + 2 L-threonine + L-tryptophan + 6 L-tyrosine + 6 L-leucine + 10 L-lysine + 6 L-phenylalanine + 5 L-valine | cytoplasm | - | - | -
r_YDR408C_subunit_degradation | 278 H2O + 278 ATP + YDR408C_subunit -> 278 H+ + 278 phosphate + 17 L-glutamate + 4 L-methionine + 21 L-alanine + 12 L-glutamine + 278 ADP + 10 L-aspartate + 13 L-glycine + 6 L-arginine + 6 L-asparagine + 12 L-serine + 5 L-cysteine + 7 L-histidine + 17 L-isoleucine + 9 L-proline + 9 L-threonine + 2 L-tryptophan + 6 L-tyrosine + 23 L-leucine + 17 L-lysine + 3 L-phenylalanine + 16 L-valine | cytoplasm | - | - | -
r_YDR437W_SP_degradation | 27 H2O + 27 ATP + YDR437W_sp -> 27 H+ + 27 phosphate + L-glutamate + 2 L-methionine + L-glutamine + 27 ADP + 2 L-serine + 2 L-isoleucine + 3 L-threonine + L-tryptophan + 4 L-tyrosine + 2 L-leucine + L-lysine + L-phenylalanine + L-valine | cytoplasm | - | - | -
r_YDR440W_subunit_degradation | 756 H2O + 756 ATP + YDR440W_subunit -> 756 H+ + 756 phosphate + 32 L-glutamate + 11 L-methionine + 20 L-alanine + 22 L-glutamine + 756 ADP + 36 L-aspartate + 28 L-glycine + 29 L-arginine + 41 L-asparagine + 58 L-serine + 10 L-cysteine + 10 L-histidine + 38 L-isoleucine + 27 L-proline + 33 L-threonine + 2 L-tryptophan + 25 L-tyrosine + 53 L-leucine + 56 L-lysine + 22 L-phenylalanine + 30 L-valine | cytoplasm | - | - | -
r_YDR452W_SP_degradation | 27 H2O + 27 ATP + YDR452W_sp -> 27 H+ + 27 phosphate + L-glutamate + 2 L-methionine + 27 ADP + L-glycine + 2 L-arginine + L-asparagine + 4 L-serine + L-proline + 4 L-lysine + 5 L-valine | cytoplasm | - | - | -
r_YDR454C_subunit_degradation | 243 H2O + 243 ATP + YDR454C_subunit -> 243 H+ + 243 phosphate + 15 L-glutamate + 4 L-methionine + 15 L-alanine + 4 L-glutamine + 243 ADP + 11 L-aspartate + 13 L-glycine + 7 L-arginine + 8 L-asparagine + 19 L-serine + L-cysteine + L-histidine + 11 L-isoleucine + 7 L-proline + 10 L-threonine + L-tryptophan + 6 L-tyrosine + 12 L-leucine + 19 L-lysine + 11 L-phenylalanine + 13 L-valine | cytoplasm | - | - | -
r_YDR456W_SP_degradation | 27 H2O + 27 ATP + YDR456W_sp -> 27 H+ + 27 phosphate + L-methionine + 3 L-alanine + 27 ADP + L-arginine + L-asparagine + L-serine + L-isoleucine + 2 L-threonine + 5 L-leucine + 3 L-lysine + L-phenylalanine + 2 L-valine | cytoplasm | - | - | -
r_YDR483W_SP_degradation | 27 H2O + 27 ATP + YDR483W_sp -> 27 H+ + 27 phosphate + L-methionine + 3 L-alanine + 27 ADP + L-glycine + 2 L-arginine + L-serine + 2 L-isoleucine + L-threonine + 4 L-leucine + L-lysine + 2 L-phenylalanine + 3 L-valine | cytoplasm | - | - | -
r_YDR487C_subunit_degradation | 270 H2O + 270 ATP + YDR487C_subunit -> 270 H+ + 270 phosphate + 11 L-glutamate + 9 L-methionine + 19 L-alanine + 8 L-glutamine + 270 ADP + 17 L-aspartate + 17 L-glycine + 10 L-arginine + 7 L-asparagine + 13 L-serine + 6 L-cysteine + 7 L-histidine + 12 L-isoleucine + 8 L-proline + 14 L-threonine + 3 L-tyrosine + 18 L-leucine + 11 L-lysine + 7 L-phenylalanine + 12 L-valine | cytoplasm | - | - | -
r_YDR503C_SP_degradation | 27 H2O + 27 ATP + YDR503C_sp -> 27 H+ + 27 phosphate + 2 L-glutamate + 2 L-methionine + L-alanine + L-glutamine + 27 ADP + L-aspartate + L-serine + L-histidine + L-isoleucine + 4 L-tyrosine + L-leucine + 3 L-lysine + 2 L-phenylalanine + L-valine | cytoplasm | - | - | -
r_YDR508C_subunit_degradation | 861 H2O + 861 ATP + YDR508C_subunit -> 861 H+ + 861 phosphate + 35 L-glutamate + 20 L-methionine + 54 L-alanine + 21 L-glutamine + 861 ADP + 26 L-aspartate + 53 L-glycine + 27 L-arginine + 29 L-asparagine + 55 L-serine + 13 L-cysteine + 10 L-histidine + 50 L-isoleucine + 24 L-proline + 27 L-threonine + 13 L-tryptophan + 26 L-tyrosine + 57 L-leucine + 36 L-lysine + 38 L-phenylalanine + 50 L-valine | cytoplasm | - | - | -
r_YDR513W_SP_degradation | 27 H2O + 27 ATP + YDR513W_sp -> 27 H+ + 27 phosphate + L-glutamate + L-methionine + L-alanine + 27 ADP + L-aspartate + 2 L-asparagine + 2 L-serine + 5 L-isoleucine + 2 L-threonine + 2 L-leucine + 3 L-phenylalanine + L-valine | cytoplasm | - | - | -
r_YDR529C_subunit_degradation | 165 H2O + 165 ATP + YDR529C_subunit -> 165 H+ + 165 phosphate + 12 L-glutamate + 3 L-methionine + 13 L-alanine + 5 L-glutamine + 165 ADP + 7 L-aspartate + 3 L-glycine + 7 L-arginine + 5 L-asparagine + 6 L-serine + L-cysteine + 3 L-histidine + 11 L-isoleucine + 8 L-proline + 4 L-threonine + L-tryptophan + 6 L-tyrosine + 16 L-leucine + 9 L-lysine + 3 L-phenylalanine + 5 L-valine | cytoplasm | - | - | -
r_YDR530C_subunit_degradation | 422 H2O + 422 ATP + YDR530C_subunit -> 422 H+ + 422 phosphate + 21 L-glutamate + 9 L-methionine + 16 L-alanine + 15 L-glutamine + 422 ADP + 26 L-aspartate + 12 L-glycine + 5 L-arginine + 17 L-asparagine + 22 L-serine + 8 L-cysteine + 12 L-histidine + 7 L-isoleucine + 22 L-proline + 19 L-threonine + 3 L-tryptophan + 10 L-tyrosine + 38 L-leucine + 28 L-lysine + 15 L-phenylalanine + 21 L-valine | cytoplasm | - | - | -